kegg_model (ArnaudBelcour/kegg2bipartitegraph): Mycolic acid biosynthesis
Organism: an organism or community that the file does not name
30 reactions and 43 genes.

1. ultra-long-chain-mono-unsaturated-(3R)-3-hydroxyacyl-[acyl-carrier protein] hydro-lyase (ultra-long-chain mono-unsaturated trans-2-enoyl-[acyl-carrier protein]-forming) (R13268)
   Ultra-long-chain mono-unsaturated (3R)-3-hydroxyacyl-[acyl-carrier protein] → Ultra-long-chain mono-unsaturated trans-2-enoyl-[acyl-carrier protein] + H2O  (cytosol)
   Genes: K27071 or K27072 or K27689

2. ultra-long-chain-di-unsaturated-(3R)-3-hydroxyacyl-[acyl-carrier protein]:NADP+ oxidoreductase (R13271)
   Ultra-long-chain di-unsaturated (3R)-3-hydroxyacyl-[acyl-carrier protein] + NADP+ → Ultra-long-chain di-unsaturated 3-oxo-fatty acyl-[acyl-carrier protein] + NADPH + H+  (cytosol)
   Genes: K11610

3. long-chain-acyl-[acyl-carrier protein]:NAD+ oxidoreductase (R13261)
   Long-chain acyl-[acyl-carrier protein] + NAD+ → Long-chain trans-2-enoyl-[acyl-carrier protein] + NADH + H+  (cytosol)
   Genes: K11611

4. ultra-long-chain-mono-unsaturated-(3R)-3-hydroxyacyl-[acyl-carrier protein]:NADP+ oxidoreductase (R13267)
   Ultra-long-chain mono-unsaturated (3R)-3-hydroxyacyl-[acyl-carrier protein] + NADP+ → Ultra-long-chain mono-unsaturated 3-oxo-fatty acyl-[acyl-carrier protein] + NADPH + H+  (cytosol)
   Genes: K11610

5. ultra-long-chain-di-unsaturated-(3R)-3-hydroxyacyl-[acyl-carrier protein] hydro-lyase (ultra-long-chain di-unsaturated trans-2-enoyl-[acyl-carrier protein]-forming) (R13272)
   Ultra-long-chain di-unsaturated (3R)-3-hydroxyacyl-[acyl-carrier protein] → Ultra-long-chain di-unsaturated trans-2-enoyl-[acyl-carrier protein] + H2O  (cytosol)
   Genes: K27072 or K27073 or K27074

6. long-chain-(3R)-3-hydroxyacyl-[acyl-carrier protein] hydro-lyase (long-chain trans-2-enoyl-[acyl-carrier protein]-forming) (R13260)
   Long-chain (3R)-3-hydroxyacyl-[acyl-carrier protein] → Long-chain trans-2-enoyl-[acyl-carrier protein] + H2O  (cytosol)
   Genes: K27071 or K27072 or K27689

7. very-long-chain-acyl-[acyl-carrier protein]:NAD+ oxidoreductase (R13265)
   Very-long-chain acyl-[acyl-carrier protein] + NAD+ → Very-long-chain trans-2-enoyl-[acyl-carrier protein] + NADH + H+  (cytosol)
   Genes: K11611

8. ultra-long-chain-di-unsaturated-acyl-[acyl-carrier protein]:NAD+ oxidoreductase (R13273)
   Ultra-long-chain di-unsaturated acyl-[acyl-carrier protein] + NAD+ → Ultra-long-chain di-unsaturated trans-2-enoyl-[acyl-carrier protein] + NADH + H+  (cytosol)
   Genes: K11611

9. acetyl-CoA:carbon-dioxide ligase (ADP-forming) (R00742)
   ATP + Acetyl-CoA + HCO3- → ADP + Orthophosphate + Malonyl-CoA  (cytosol)
   Genes: K01946 or K01961 or K01962 or K01963 or K01964 or K02160 or K11262 or K11263 or K15036 or K15037 or K18472 or K18603 or K18604 or K18605 or K19312 or K22568

10. malonyl-CoA:[acyl-carrier-protein] S-malonyltransferase (R01626)
   Malonyl-CoA + Acyl-carrier protein → CoA + Malonyl-[acyl-carrier protein]  (cytosol)
   Genes: K00645 or K00665 or K00668 or K11533 or K13935

11. ultra-long-chain-di-unsaturated-acyl-[acyl-carrier protein]:malonyl-[acyl-carrier protein] C-acyltransferase (decarboxylating) (R13270)
   Ultra-long-chain di-unsaturated acyl-[acyl-carrier protein] + Malonyl-[acyl-carrier protein] → Ultra-long-chain di-unsaturated 3-oxo-fatty acyl-[acyl-carrier protein] + CO2 + Acyl-carrier protein  (cytosol)
   Genes: K27070

12. meromycolic-acid:holo-[acp Pks13] ligase (R13274)
   ATP + Meromycolic acid + Acyl-carrier protein → AMP + Diphosphate + Meromycoloyl-[acp Pks13]  (cytosol)
   Genes: K12428

13. R13275
   Meromycoloyl-[acp Pks13] + Very-long-chain alpha-carboxyacyl-CoA + alpha,alpha-Trehalose → Trehalose mycolic-beta-ketoester + CoA + CO2 + Acyl-carrier protein  (cytosol)
   Genes: K12437

14. long-chain-acyl-[acyl-carrier protein]:malonyl-[acyl-carrier protein] C-acyltransferase (decarboxylating) (R13258)
   Long-chain acyl-[acyl-carrier protein] + Malonyl-[acyl-carrier protein] → Long-chain 3-oxoacyl-[acyl-carrier protein] + CO2 + Acyl-carrier protein  (cytosol)
   Genes: K11609

15. long-chain-acyl-CoA:malonyl-[acyl-carrier protein] C-acyltransferase (R13257)
   Long-chain acyl-CoA + Malonyl-[acyl-carrier protein] → Long-chain 3-oxoacyl-[acyl-carrier protein] + CoA + CO2  (cytosol)
   Genes: K11608

16. ultra-long-chain-mono-unsaturated-acyl-[acyl-carrier protein]:malonyl-[acyl-carrier protein] C-acyltransferase (decarboxylating) (R13266)
   Ultra-long-chain mono-unsaturated acyl-[acyl-carrier protein] + Malonyl-[acyl-carrier protein] → Ultra-long-chain mono-unsaturated 3-oxo-fatty acyl-[acyl-carrier protein] + CO2 + Acyl-carrier protein  (cytosol)
   Genes: K11609

17. very-long-chain-acyl-[acyl-carrier protein]:malonyl-[acyl-carrier protein] C-acyltransferase (decarboxylating) (R13262)
   Very-long-chain acyl-[acyl-carrier protein] + Malonyl-[acyl-carrier protein] → Very-long-chain 3-oxoacyl-[acyl-carrier protein] + CO2 + Acyl-carrier protein  (cytosol)
   Genes: K11609

18. acyl-CoA:malonyl-CoA C-acyltransferase (decarboxylating, oxoacyl- and enoyl-reducing, NADH) (R12328)
   Acetyl-CoA + Malonyl-CoA + NADPH + NADH + H+ → Long-chain acyl-CoA + CoA + CO2 + NADP+ + NAD+ + H2O  (cytosol)
   Genes: K11533

19. acyl-CoA:malonyl-CoA C-acyltransferase (decarboxylating, oxoacyl- and enoyl-reducing, NADH, very-long-chain acyl-CoA forming) (R13255)
   Acetyl-CoA + Malonyl-CoA + NADPH + NADH + H+ → Very-long-chain acyl-CoA + CoA + CO2 + NADP+ + NAD+ + H2O  (cytosol)
   Genes: K11533

20. very-long-chain acyl-CoA:carbon-dioxide ligase (ADP-forming) (R13256)
   ATP + Very-long-chain acyl-CoA + HCO3- → ADP + Orthophosphate + Very-long-chain alpha-carboxyacyl-CoA  (cytosol)
   Genes: K11263 or K27093 or K27094 or K27095

21. very-long-chain-(3R)-3-hydroxyacyl-[acyl-carrier protein]:NADP+ oxidoreductase (R13263)
   Very-long-chain (3R)-3-hydroxyacyl-[acyl-carrier protein] + NADP+ → Very-long-chain 3-oxoacyl-[acyl-carrier protein] + NADPH + H+  (cytosol)
   Genes: K11610

22. CoA:apo-[acyl-carrier-protein] pantetheinephosphotransferase (R01625)
   CoA + Apo-[acyl-carrier protein] → Adenosine 3',5'-bisphosphate + Acyl-carrier protein  (cytosol)
   Genes: K00997 or K02362 or K06133

23. very-long-chain-(3R)-3-hydroxyacyl-[acyl-carrier protein] hydro-lyase (very-long-chain trans-2-enoyl-[acyl-carrier protein]-forming) (R13264)
   Very-long-chain (3R)-3-hydroxyacyl-[acyl-carrier protein] → Very-long-chain trans-2-enoyl-[acyl-carrier protein] + H2O  (cytosol)
   Genes: K27071 or K27072 or K27689

24. long-chain-(3R)-3-hydroxyacyl-[acyl-carrier protein]:NADP+ oxidoreductase (R13259)
   Long-chain (3R)-3-hydroxyacyl-[acyl-carrier protein] + NADP+ → Long-chain 3-oxoacyl-[acyl-carrier protein] + NADPH + H+  (cytosol)
   Genes: K11610

25. ultra-long-chain-mono-unsaturated-acyl-[acyl-carrier protein]:NAD+ oxidoreductase (R13269)
   Ultra-long-chain mono-unsaturated acyl-[acyl-carrier protein] + NAD+ → Ultra-long-chain mono-unsaturated trans-2-enoyl-[acyl-carrier protein] + NADH + H+  (cytosol)
   Genes: K11611

26. R13276
   Trehalose monomycolate + NADP+ → Trehalose mycolic-beta-ketoester + NADPH + H+  (cytosol)
   Genes: K27306

27. trehalose monomycolate:trehalose monomycolate 6'-mycolyltransferase (R13277)
   2 Trehalose monomycolate → alpha,alpha-Trehalose + Trehalose dimycolate  (cytosol)
   Genes: K18851

28. R13279
   Trehalose dimycolate + H2O → Mycolic acid + Trehalose monomycolate  (cytosol)
   Genes: K27308 or K27359

29. trehalose monomycolate:D-glucose 6-mycolyltransferase (R13280)
   Trehalose monomycolate + D-Glucose → alpha,alpha-Trehalose + Glucose monomycolate  (cytosol)
   Genes: K18851

30. trehalose monomycolate:AGP 5-mycolyltransferase (R13278)
   Trehalose monomycolate + AGP → alpha,alpha-Trehalose + mAGP  (cytosol)
   Genes: K18851